Nicotinate and nicotinamide metabolism - Serratia sp. AS13
KEGG pathway sra00760
Organism: Serratia sp. AS13 (Prokaryotes > Bacteria > Enterobacteria > Serratia)
The steps and any description are KEGG's general ones. This genome's genes are matched to them by orthology.
Class: Metabolism > Metabolism of cofactors and vitamins

## NAD biosynthesis, aspartate => quinolinate => NAD (module M00115, complete in this genome)
Step 1: L-Aspartate => Iminoaspartate. L-Aspartate + Oxygen <=> Iminoaspartate + Hydrogen peroxide (R00481, EC 1.4.3.16). Catalysed by L-aspartate oxidase: SerAS13_3869. Alternatively: L-Aspartate + NAD+ <=> Iminoaspartate + NADH + H+ (R07410, EC 1.4.1.21). Catalysed by aspartate dehydrogenase: SerAS13_4165. Alternatively: L-Aspartate + NADP+ <=> Iminoaspartate + NADPH + H+ (R07407, EC 1.4.1.21). Catalysed by aspartate dehydrogenase: SerAS13_4165.
Step 2: Iminoaspartate => Quinolinate. Quinolinate + 2 H2O + Orthophosphate <=> Iminoaspartate + Glycerone phosphate (R04292, EC 2.5.1.72). Catalysed by quinolinate synthase: SerAS13_1255.
Step 3: Quinolinate => Nicotinate D-ribonucleotide. Nicotinate D-ribonucleotide + Diphosphate + CO2 <=> Quinolinate + 5-Phospho-alpha-D-ribose 1-diphosphate (R03348, EC 2.4.2.19). Catalysed by nicotinate-nucleotide pyrophosphorylase (carboxylating): SerAS13_0713.
Step 4: Nicotinate D-ribonucleotide <=> Deamino-NAD+. ATP + Nicotinate D-ribonucleotide <=> Diphosphate + Deamino-NAD+ (R03005, EC 2.7.7.1, 2.7.7.18). Catalysed by nicotinate-nucleotide adenylyltransferase: SerAS13_1176; HTH-type transcriptional regulator, transcriptional repressor of NAD biosynthesis genes: SerAS13_0608.
Step 5: Deamino-NAD+ => NAD+. ATP + Deamino-NAD+ + L-Glutamine + H2O <=> AMP + Diphosphate + NAD+ + L-Glutamate (R00257, EC 6.3.5.1). Catalysed by NAD+ synthase (glutamine-hydrolysing): SerAS13_3843.

## Nicotinate degradation, nicotinate => fumarate (module M00622, complete in this genome)
Step 1: Nicotinate => 6-Hydroxynicotinate. Nicotinate + H2O + 2 Ferricytochrome <=> 6-Hydroxynicotinate + 2 Ferrocytochrome + 2 H+ (R09473, EC 1.17.2.1). Catalysed by nicotinate dehydrogenase subunit A: SerAS13_2272; nicotinate dehydrogenase subunit B: SerAS13_2273.
Step 2: 6-Hydroxynicotinate => 2,5-Dihydroxypyridine. 6-Hydroxynicotinate + NADH + Oxygen + H+ <=> 2,5-Dihydroxypyridine + NAD+ + CO2 + H2O (R08764, EC 1.14.13.114). Catalysed by 6-hydroxynicotinate 3-monooxygenase: SerAS13_2269.
Step 3: 2,5-Dihydroxypyridine => N-Formylmaleamic acid. 2,5-Dihydroxypyridine + Oxygen <=> N-Formylmaleamic acid (R09125, EC 1.13.11.9). Catalysed by 2,5-dihydroxypyridine 5,6-dioxygenase: SerAS13_2270.
Step 4: N-Formylmaleamic acid => Maleamate. N-Formylmaleamic acid + H2O <=> Maleamate + Formate (R09126, EC 3.5.1.106). Catalysed by N-formylmaleamate deformylase: SerAS13_2268.
Step 5: Maleamate => Maleic acid. Maleic acid + Ammonia <=> Maleamate + H2O (R03540, EC 3.5.1.107). Catalysed by maleamate amidohydrolase: SerAS13_2266.
Step 6: Maleic acid <=> Fumarate (R01087, EC 5.2.1.1). Catalysed by maleate isomerase: SerAS13_2267.

## Further reactions
- Succinate semialdehyde => Succinate. Succinate semialdehyde + NAD+ + H2O <=> Succinate + NADH + H+ (R00713, EC 1.2.1.16). Catalysed by succinate-semialdehyde dehydrogenase / glutarate-semialdehyde dehydrogenase: SerAS13_1332, SerAS13_2547, SerAS13_3171, SerAS13_4414.
- Succinate semialdehyde => Succinate. Succinate semialdehyde + NADP+ + H2O <=> Succinate + NADPH + H+ (R00714, EC 1.2.1.16, 1.2.1.79). Catalysed by succinate-semialdehyde dehydrogenase / glutarate-semialdehyde dehydrogenase: SerAS13_1332, SerAS13_2547, SerAS13_3171, SerAS13_4414.
- Nicotinate D-ribonucleotide <=> Nicotinate. Nicotinate D-ribonucleotide + Diphosphate + ADP + Orthophosphate <=> Nicotinate + 5-Phospho-alpha-D-ribose 1-diphosphate + ATP + H2O + H+ (R01724, EC 6.3.4.21). Catalysed by nicotinate phosphoribosyltransferase: SerAS13_1704.
- Nicotinate D-ribonucleotide => Nicotinate D-ribonucleoside. Nicotinate D-ribonucleotide + H2O <=> Nicotinate D-ribonucleoside + Orthophosphate (R03346, EC 3.1.3.5). Catalysed by 5'-nucleotidase: SerAS13_1196; 5'/3'-nucleotidase: SerAS13_0753; 5'-nucleotidase / UDP-sugar diphosphatase: SerAS13_1075.
- Nicotinate D-ribonucleoside <=> Nicotinate. Nicotinate D-ribonucleoside + Orthophosphate <=> Nicotinate + alpha-D-Ribose 1-phosphate + H+ (R02295, EC 2.4.2.1). Catalysed by purine-nucleoside phosphorylase: SerAS13_4371; purine-nucleoside phosphorylase: SerAS13_0604.
- Deamino-NAD+ => Nicotinate D-ribonucleotide. Deamino-NAD+ + H2O <=> AMP + Nicotinate D-ribonucleotide (R03004, EC 3.6.1.22, 3.6.1.9). Catalysed by NAD+ diphosphatase: SerAS13_0247; nucleoside triphosphate diphosphatase: SerAS13_0728.
- Nicotinamide => Nicotinate. Nicotinamide + H2O <=> Nicotinate + Ammonia (R01268, EC 3.5.1.19). Catalysed by nicotinamidase/pyrazinamidase: SerAS13_2757.
- NAD+ => Nicotinamide D-ribonucleotide. NAD+ + H2O <=> AMP + Nicotinamide D-ribonucleotide (R00103, EC 3.6.1.22, 3.6.1.9). Catalysed by NAD+ diphosphatase: SerAS13_0247; nucleoside triphosphate diphosphatase: SerAS13_0728.
- Nicotinamide D-ribonucleotide <=> NAD+. ATP + Nicotinamide D-ribonucleotide <=> Diphosphate + NAD+ (R00137, EC 2.7.7.1, 2.7.7.18). Catalysed by nicotinate-nucleotide adenylyltransferase: SerAS13_1176; HTH-type transcriptional regulator, transcriptional repressor of NAD biosynthesis genes: SerAS13_0608.
- NAD+ => NADP+. ATP + NAD+ <=> ADP + NADP+ (R00104, EC 2.7.1.23). Catalysed by NAD+ kinase: SerAS13_3877.
- NAD+ <=> NADP+. NADPH + NAD+ <=> NADP+ + NADH (R00112, EC 1.6.1.1). Catalysed by NAD(P) transhydrogenase: SerAS13_4869.
- NAD+ => Nicotinamide. NAD+ + Histone N6-acetyl-L-lysine + H2O <=> Nicotinamide + Histone-L-lysine + O-Acetyl-ADP-ribose + H+ (R10633, EC 2.3.1.286). Catalysed by NAD-dependent protein deacetylase/lipoamidase: SerAS13_1957.
- NAD+ => Nicotinamide. NAD+ + Protein N6-acetyl-L-lysine + H2O <=> Nicotinamide + Protein lysine + O-Acetyl-ADP-ribose + H+ (R10634, EC 2.3.1.286). Catalysed by NAD-dependent protein deacetylase/lipoamidase: SerAS13_1957.
- NAD+ <=> NADP+. NADPH + NAD+ + H+ <=> NADP+ + NADH + H+ (R13176, EC 7.1.1.1). Catalysed by proton-translocating NAD(P)+ transhydrogenase subunit alpha: SerAS13_2581; proton-translocating NAD(P)+ transhydrogenase subunit beta: SerAS13_2580.
- Nicotinamide D-ribonucleotide => Nicotinate D-ribonucleotide. Nicotinamide D-ribonucleotide + H2O <=> Nicotinate D-ribonucleotide + Ammonia (R02322, EC 3.5.1.42). Catalysed by nicotinamide-nucleotide amidase: SerAS13_0764.
- Nicotinamide D-ribonucleotide => Nicotinamide-beta-riboside. Nicotinamide D-ribonucleotide + H2O <=> Nicotinamide-beta-riboside + Orthophosphate (R02323, EC 3.1.3.5). Catalysed by 5'-nucleotidase: SerAS13_1196; 5'/3'-nucleotidase: SerAS13_0753; 5'-nucleotidase / UDP-sugar diphosphatase: SerAS13_1075.
- Nicotinamide-beta-riboside <=> Nicotinamide. Nicotinamide-beta-riboside + Orthophosphate <=> Nicotinamide + alpha-D-Ribose 1-phosphate (R02294, EC 2.4.2.1). Catalysed by purine-nucleoside phosphorylase: SerAS13_4371; purine-nucleoside phosphorylase: SerAS13_0604.
- Nicotinamide-beta-riboside => Nicotinamide D-ribonucleotide. ATP + Nicotinamide-beta-riboside <=> ADP + Nicotinamide D-ribonucleotide (R02324, EC 2.7.1.22). Catalysed by HTH-type transcriptional regulator, transcriptional repressor of NAD biosynthesis genes: SerAS13_0608.

## Modules complete in this genome
- NAD biosynthesis, aspartate => quinolinate => NAD (M00115)
- Nicotinate degradation, nicotinate => fumarate (M00622)
